Ubiquinone and other terpenoid-quinone biosynthesis in Helicobacter pylori HPAG1
Subsystem of 357544.13 (emmamglass/PATHGENN), a genome-scale metabolic model of Helicobacter pylori HPAG1. It holds 19 reactions and 12 genes.
The model file names no subsystems; reactions are grouped by the subsystem or pathway that their identifiers have in BiGG, VMH, KEGG or MetaCyc, so a group may be only a fragment of its pathway.
Gene identifiers with a prefix, such as hpa:HPAG1_0996, appear to be sequence matches in KEGG and can belong to other species.

1. 4-hydroxy-3-polyprenylbenzoate carboxy-lyase, EC 4.1.1.-
   2-Polyprenylphenol + CO2 ⇌ H+ + 4-Hydroxy-3-polyprenylbenzoate  (cytosol)
   Genes: hpa:HPAG1_0996 or hpa:HPAG1_1437

2. Polyisopentenylpyrolinate:4-hydroxybenzoate nonaprenyltransferase, EC 2.5.1.-, 2.5.1.39
   Polyprenyl diphosphate + 4-Hydroxybenzoate ⇌ 4-Hydroxy-3-polyprenylbenzoate + PPi + H+  (cytosol)
   Genes: hpa:HPAG1_1307

3. 4-Hydroxybenzoyl-CoA hydrolase, EC 3.1.2.23
   4-Hydroxybenzoyl-CoA + H2O → CoA + H+ + 4-Hydroxybenzoate  (cytosol)
   Genes: ebh:BSEPE_1076

4. All-Trans-Octaprenyl-Diphosphate:4-Hydroxybenzoate 3-Octaprenyltransferase, EC 2.5.1.-, 2.5.1.39
   4-Hydroxybenzoate + Farnesylfarnesylgeraniol → 3-Octaprenyl-4-hydroxybenzoate + PPi + H+  (cytosol)
   Genes: hpa:HPAG1_1307

5. chorismate pyruvate-lyase (4-hydroxybenzoate-forming), EC 4.1.3.40
   Pyruvate + 4-Hydroxybenzoate → Chorismate  (cytosol)

6. R08588, EC 1.21.-.-
   Dehypoxanthine futalosine → Cyclic de-hypoxanthine futalosine + 2 H+  (cytosol)
   Genes: saf:SULAZ_1656 or hpa:HPAG1_0641

7. Tyrosine Transaminase, EC 2.6.1.1, 2.6.1.5, 2.6.1.57
   L-Tyrosine + 2-Oxoglutarate ⇌ L-Glutamate + p-hydroxyphenylpyruvate  (cytosol)
   Genes: hpa:HPAG1_0655

8. RXN-2562, EC 2.1.1.95
   delta-Tocopherol + S-Adenosyl-L-methionine → beta-Tocopherol + S-Adenosyl-homocysteine + H+  (cytosol)
   Genes: moc:BB934_00915

9. R08774, EC 2.1.1.201
   2-Polyprenyl-6-methoxy-1,4-benzoquinone + S-Adenosyl-L-methionine ⇌ 2-Polyprenyl-3-methyl-6-methoxy-1,4-benzoquinone + S-Adenosyl-homocysteine + H+  (cytosol)
   Genes: hpa:HPAG1_1430 or ccha:ELD05_13145

10. S-Adenosyl-L-Methione:Demethylmenaquinone Methyltransferase, EC 2.1.1.163
   2dmmq7 + S-Adenosyl-L-methionine ⇌ S-Adenosyl-homocysteine + H+ + mql7  (cytosol)
   Genes: hpa:HPAG1_1430 or ccha:ELD05_13145

11. S-adenosyl-L-methione:demethylmenaquinol methyltransferase, EC 2.1.1.163
   Demethylmenaquinol + S-Adenosyl-L-methionine ⇌ S-Adenosyl-homocysteine + H+ + Menaquinol  (cytosol)
   Genes: hpa:HPAG1_1430 or ccha:ELD05_13145

12. R05614, EC 2.1.1.64
   2-Octaprenyl-3-methyl-5-hydroxy-6-methoxy-1,4-benzoquinone + S-Adenosyl-L-methionine ⇌ Ubiquinone-8 + S-Adenosyl-homocysteine + 3 H+  (cytosol)
   Genes: tig:THII_0670

13. S-Adenosyl-L-Methionine:3-(All-Trans-Octaprenyl)Benzene-1,2-Diol 2-O-Methyltransferase, EC 2.1.1.222
   2-Octaprenyl-6-hydroxyphenol + S-Adenosyl-L-methionine ⇌ 2-Octaprenyl-6-methoxyphenol + S-Adenosyl-homocysteine + H+  (cytosol)
   Genes: tig:THII_0670

14. S-Adenosyl-L-Methionine:3-Polyprenylcatechol 1-O-Methyltransferase;, EC 2.1.1.-, 2.1.1.222
   3-Polyprenylcatechol + S-Adenosyl-L-methionine ⇌ 2-Polyprenyl-6-methoxyphenol + S-Adenosyl-homocysteine + H+  (cytosol)
   Genes: tig:THII_0670

15. R08781, EC 2.1.1.114, 2.1.1.64
   2-Polyprenyl-3-methyl-5-hydroxy-6-methoxy-1,4-benzoquinone + S-Adenosyl-L-methionine ⇌ S-Adenosyl-homocysteine + Q  (cytosol)
   Genes: tig:THII_0670

16. Nadh:Menaquinone Oxidoreductase, EC 1.6.5.2
   mql7 + NADH + H+ ⇌ Menaquinol + NAD  (cytosol)
   Genes: nfl:COO91_09406

17. S-adenosyl-L-methionine:gamma-tocopherol 5-O-methyltransferase, EC 2.1.1.95
   gamma-Tocopherol + S-Adenosyl-L-methionine → Vitamin E + S-Adenosyl-homocysteine + H+  (cytosol)
   Genes: moc:BB934_00915

18. rxn03397_c, EC 2.1.1.201
   2-Octaprenyl-6-methoxy-1,4-benzoquinone + S-Adenosyl-L-methionine → 2-Octaprenyl-3-methyl-6-methoxy-1,4-benzoquinone + S-Adenosyl-homocysteine + H+  (cytosol)
   Genes: hpa:HPAG1_1430 or ccha:ELD05_13145

19. rxn04674, EC 2.1.1.163
   Demethylphylloquinone + S-Adenosyl-L-methionine → Vitamin K1 + S-Adenosyl-homocysteine + H+  (cytosol)
   Genes: hpa:HPAG1_1430 or ccha:ELD05_13145

Genes: nfl:COO91_09406, hpa:HPAG1_1307, hpa:HPAG1_0996, hpa:HPAG1_1437, ebh:BSEPE_1076, saf:SULAZ_1656, hpa:HPAG1_0641, hpa:HPAG1_0655, moc:BB934_00915, hpa:HPAG1_1430, ccha:ELD05_13145, tig:THII_0670